Cardiolipin Biosynthesis CL(i-15:0/i-20:0/a-21:0/24:0) (PW557250)

Organism: Mus musculus
Category: Metabolic
Propagated by homology from PW502549

Summary
Cardiolipin (CL) is an important component of the inner mitochondrial membrane where it constitutes about 20% of the total lipid composition. It is essential for the optimal function of numerous enzymes that are involved in mitochondrial energy metabolism (Wikipedia). Cardiolipin biosynthesis occurs mainly in the mitochondria, but there also exists an alternative synthesis route for CDP-diacylglycerol that takes place in the endoplasmic reticulum. This second route may supplement this pathway. All membrane-localized enzymes are coloured dark green in the image. First, dihydroxyacetone phosphate (or glycerone phosphate) from glycolysis is used by the cytosolic enzyme glycerol-3-phosphate dehydrogenase [NAD(+)] to synthesize sn-glycerol 3-phosphate. Second, the mitochondrial outer membrane enzyme glycerol-3-phosphate acyltransferase esterifies an acyl-group to the sn-1 position of sn-glycerol 3-phosphate to form 1-acyl-sn-glycerol 3-phosphate (lysophosphatidic acid or LPA). Third, the enzyme 1-acyl-sn-glycerol-3-phosphate acyltransferase converts LPA into phosphatidic acid (PA or 1,2-diacyl-sn-glycerol 3-phosphate) by esterifying an acyl-group to the sn-2 position of the glycerol backbone. PA is then transferred to the inner mitochondrial membrane to continue cardiolipin synthesis. Fourth, magnesium-dependent phosphatidate cytidylyltransferase catalyzes the conversion of PA into CDP-diacylglycerol. Fifth, CDP-diacylglycerol--glycerol-3-phosphate 3-phosphatidyltransferase synthesizes phosphatidylglycerophosphate (PGP). Sixth, phosphatidylglycerophosphatase and protein-tyrosine phosphatase dephosphorylates PGP to form phosphatidylglycerol (PG). Last, cardiolipin synthase catalyzes the synthesis of cardiolipin by transferring a phosphatidyl group from a second CDP-diacylglycerol to PG. It requires a divalent metal cation cofactor.

Reactions among these elements
1. Dihydroxyacetone phosphate + NADH => Glycerol 3-phosphate + NAD; catalysed by Glycerol-3-phosphate dehydrogenase [NAD(+)], cytoplasmic (Gpd1)
2. Isopentadecanoyl-CoA + Glycerol 3-phosphate => Coenzyme A + LysoPA(i-15:0/0:0); catalysed by Glycerol-3-phosphate acyltransferase

Proteins
Glycerol-3-phosphate dehydrogenase [NAD(+)], cytoplasmic (Gpd1, P13707); Glycerol-3-phosphate dehydrogenase [NAD(+)], cytoplasmic (Gpd1, Q5DTS5); 1-Acyl-sn-glycerol-3-phosphate acyltransferase epsilon (Agpat5, Q9D1E8); 1-acyl-sn-glycerol-3-phosphate acyltransferase epsilon (Agpat5, Q8CGN6); Phosphatidate cytidylyltransferase 2 (Cds2, Q99L43); Phosphatidate cytidylyltransferase 2 (Cds2, Q6NSU1); CDP-diacylglycerol--glycerol-3-phosphate 3-phosphatidyltransferase, mitochondrial (Pgs1, Q8BHF7); CDP-diacylglycerol--glycerol-3-phosphate 3-phosphatidyltransferase, mitochondrial (Pgs1, Q8R4R7); Phosphatidylglycerophosphatase and protein-tyrosine phosphatase 1 (Ptpmt1, Q66GT5); Phosphatidylglycerophosphatase and protein-tyrosine phosphatase 1 (Ptpmt1, Q9D622); Glycerol-3-phosphate acyltransferase; Cardiolipin synthase

Genes in the diagram
Gpam, Crls1

Metabolites
CDP-DG(i-15:0/i-20:0); Coenzyme A; Cytidine monophosphate; Cytidine triphosphate; Dihydroxyacetone phosphate; Glycerol 3-phosphate; Hydrogen Ion; Isoeicosanoyl-CoA; Isopentadecanoyl-CoA; LysoPA(i-15:0/0:0); NAD; NADH; PG(16:0/16:0); Phosphate; Pyrophosphate; Water